One subsystem of Path2Models BMID000000141815, a genome-scale metabolic model of Methanothermococcus okinawensis (strain DSM 14208 / JCM 11175 / IH1): 1 reaction and 5 genes.
The model assigns no subsystems; reactions are grouped by the KEGG pathway of their KEGG reaction, so a group may be only a fragment of its pathway. Arrows are two-way because the pipeline did not curate directions.

reaction | equation | compartment | EC | gene rule | PMID
R08034 | 2,4-Diamino-6-nitrotoluene <=> 2,4-Diamino-6-hydroxylaminotoluene | intracellular | 1.12.7.2, 1.12.99.6, 1.2.7.1, 1.2.7.4, 1.2.99.2, 2.1.1.245 | porB or porA or porD or METOK_RS04810 or METOK_RS04790 | -

Genes: porB, porA, porD, METOK_RS04810, METOK_RS04790

Subsystem: Nitrotoluene degradation